# Polyketide sugar unit biosynthesis - Curtobacterium sp. 458
KEGG pathway curb00523
Organism: Curtobacterium sp. 458 (Prokaryotes > Bacteria > Actinomycetota > Curtobacterium)
The steps and any description are KEGG's general ones. This genome's genes are matched to them by orthology.
Only part of this genome's gene assignments is listed here.
Class: Metabolism > Metabolism of terpenoids and polyketides

[Reactions]
- dTDP-glucose => dTDP-4-oxo-6-deoxy-D-glucose. dTDP-glucose <=> dTDP-4-oxo-6-deoxy-D-glucose + H2O (R06513, EC 4.2.1.46). Catalysed by dTDP-glucose 4,6-dehydratase: rfbB (QPJ90_11415).
